model_modified (SysBioChalmers/EnzymeConstrained_humanModels): Oxidative phosphorylation
Organism: Homo sapiens
15 reactions and 251 genes.

1. HMR_3975, EC 3.6.1.1
   H2O + PPi → 2 Pi  (endoplasmic reticulum)
   Genes: LHPP or PPA2 or PRUNE1 or PPA1

2. HMR_3977, EC 3.6.1.1
   H2O + PPi → 2 Pi  (cytosol)
   Genes: LHPP or PPA2 or PRUNE1 or PPA1

3. HMR_3979, EC 3.6.1.1
   H2O + PPi → 2 Pi  (peroxisome)
   Genes: LHPP or PPA2 or PRUNE1 or PPA1

4. HMR_6911, EC 1.5.5.1
   FADH2 + ubiquinone ⇌ FAD + ubiquinol  (mitochondria)
   Genes: ETFB or ETFA or SDHC or ETFDH

5. HMR_6912, EC 3.6.1.1
   H2O + PPi → 2 Pi  (mitochondria)
   Genes: LHPP or PPA2 or PRUNE1 or PPA1

6. HMR_6916, EC 3.6.1.3, 3.6.1.5, 3.6.3.1, 3.6.3.10, 3.6.3.14, 3.6.3.8, 3.6.3.9, 3.6.4.3, 3.6.4.4, 3.6.4.6, 3.6.4.12, 3.6.4.13
   ADP [mitochondria] + 4 H+ [cytosol] + Pi [mitochondria] → ATP [mitochondria] + 4 H+ [mitochondria] + H2O [mitochondria]
   Genes: CFTR or RECQL or DDX11 or ATP2C1 or ATP1A2 or SPAST or ATP6V0A1 or MTREX or ATP6V1H or ENTPD2 or ATP9A or ATP11B or ATP2B4 or ATP2C2 or DDX20 or DDX3Y or DHX8 or ATP2B3 or ATP11A or ATP1B3 or ATP2B1 or ATP6AP1 or MCM2 or MOV10L1 or NSF or ATP2A3 or ATP12A or MCM6 or DDX1 or DDX43 or ATP8B1 or ATRX or DDX18 or DDX24 or ATP5F1D or DDX17 or MCM5 or ATP6V1D or CHD8 or KIF3B or DHX35 or ATP1B4 or ATP11C or KATNAL1 or ATP8B4 or MCM4 or ERCC2 or ATP1A3 or DDX49 or ATP4A or ATP6V0A4 or DDX50 or RECQL5 or DDX5 or DHX15 or DDX6 or TCIRG1 or ATP5F1B or DDX55 or CHD4 or MCM9 or MCM3 or ATP6V0E1 or ATP6V1A or IFIH1 or ATP6V1B1 or CHD5 or ATP5PB or ATP6V0B or ATP10B or DDX54 or DDX39A or ATPAF1 or ATP5F1E or CHD6 or DDX27 or ATP8A1 or DMAC2L or DDX31 or MCM8 or HELB or ATP6V1F or INO80 or ATP1B2 or ATP8B3 or ATP6V1E1 or DHX30 or ATP1A4 or FBH1 or ATP5MC2 or DHX9 or DDX56 or BRIP1 or ATP6V1G1 or ENTPD1 or DNA2 or SMARCAL1 or PIF1 or DHX38 or EIF4A3 or ATP1B1 or ATP8B2 or ATP6V1C2 or SNRNP200 or DQX1 or ATP10D or DDX46 or ATP6V1B2 or ATP6V0D2 or DHX37 or ATP6V1G3 or ATP5F1A or DDX4 or CHD1 or ATP5MC3 or ATP5PF or ATP6V1C1 or ATAD2 or EIF4A2 or ATP5MC1 or ATP6V0D1 or RECQL4 or HFM1 or SMARCAD1 or ERCC3 or DHX57 or ATP1A1 or RAD54L2 or WRN or ATP5F1C or DDX21 or ATP9B or MCM7 or NAV2 or KATNAL2 or ATP5MG or ATP5PD or ENTPD3 or ATP5ME or CHD3 or ATP6V0E2 or CANT1 or CHD7 or ATPAF2 or CHD2 or DDX23 or ATP2A2 or DHX36 or CHD9 or DDX10 or RUVBL2 or DDX41 or DDX51 or ATP6V0A2 or ATP6V0C or ATP4B or KATNA1 or DYNC2H1 or GTF2F2 or ENTPD8 or ATP2A1 or BLM or DDX42 or DDX39B or DHX16 or ATP10A or ATP6V1G2 or DDX47 or DDX3X or ATP5MF or ATP5PO or ATP5MGL or ATP6V1E2 or RTEL1

7. HMR_6921, EC 1.6.5.3
   5 H+ [mitochondria] + NADH [mitochondria] + ubiquinone [mitochondria] → 4 H+ [cytosol] + NAD+ [mitochondria] + ubiquinol [mitochondria]
   Genes: NDUFAB1 or NDUFS1 or NDUFB4 or NDUFB2 or NDUFB7 or EARS2 or NDUFC1 or NDUFS8 or IK or NDUFS7 or NDUFB3 or NDUFA8 or NDUFA1 or NDUFA5 or NDUFA10 or NDUFA2 or NDUFB5 or NDUFA9 or NDUFB10 or NDUFS6 or NDUFB11 or NDUFB9 or NDUFC2 or NDUFS2 or NDUFV3 or NDUFS4 or NDUFB6 or NDUFB8 or NDUFV1 or NDUFS5 or NDUFA3 or NDUFA11 or NDUFV2 or NDUFB1 or NDUFA12 or NDUFA6 or COXFA4L2 or NDUFA13 or COXFA4 or NDUFS3

8. Sn-Glycerol-3-Phosphate: (Acceptor) 2-Oxidoreductase (r0205), EC 1.1.5.3
   sn-glycerol-3-phosphate [cytosol] + ubiquinone [mitochondria] → DHAP [cytosol] + ubiquinol [mitochondria]
   Genes: GPD2
   Evidence: PMID 11955283, 2115809, 2923620, 3338458, 340460, 8401296, 8549872, 8579375, 9171333, 9244403, 9559543

9. ATP synthase (four protons for one ATP) (ATPS4mi)
   ADP [mitochondria] + Pi [mitochondria] + 4 H+ [inner mitochondria] → ATP [mitochondria] + 3 H+ [mitochondria] + H2O [mitochondria]
   Genes: NSF or ATP5F1D or ATP5F1B or ATP5PB or ATP5F1E or DMAC2L or ATP5MC2 or ATP5F1A or ATP5MC3 or ATP5PF or ATP5MC1 or ATP5F1C or ATP5MG or ATP5PD or ATP5ME or ATP5MF or ATP5PO or ATP5MGL

10. NADH2 u10mi (NADH2_u10mi)
   5 H+ [mitochondria] + NADH [mitochondria] + ubiquinone [mitochondria] → NAD+ [mitochondria] + ubiquinol [mitochondria] + 4 H+ [inner mitochondria]

11. HMR_6914, EC 1.9.3.1
   4 ferrocytochrome C [mitochondria] + 8 H+ [mitochondria] + O2 [mitochondria] → 4 ferricytochrome C [mitochondria] + 4 H+ [cytosol] + 2 H2O [mitochondria]
   Genes: COX15 or COX6A1 or COX7A2 or COX7A2L or COX6B1 or COX7C or COX4I2 or COX4I1 or COX7B or COX5B or COX17 or COX6A2 or COX6B2 or COX7A1 or COX6C or COX7B2 or COX8A or COX5A or COX8C

12. HMR_6918, EC 1.10.2.2
   2 ferricytochrome C [mitochondria] + 2 H+ [mitochondria] + ubiquinol [mitochondria] → 2 ferrocytochrome C [mitochondria] + 4 H+ [cytosol] + ubiquinone [mitochondria]
   Genes: UQCRC1 or UQCR11 or UQCRC2 or UQCRB or UQCRQ or UQCRFS1 or UQCRH or CYC1 or UQCR10

13. CYOOm3i
   4 ferrocytochrome C [mitochondria] + 7.92 H+ [mitochondria] + O2 [mitochondria] → 4 ferricytochrome C [mitochondria] + 1.96 H2O [mitochondria] + 0.02 O2- [mitochondria] + 4 H+ [inner mitochondria]
   Genes: COX6A1 or COX7A2 or COX7A2L or COX6B1 or COX4I2 or COX4I1 or COX7B or COX5B or COX6A2 or COX6B2 or COX7A1 or COX6C or COX7B2 or COX8A or COX5A or COX8C

14. CYOR u10mi (CYOR_u10mi)
   2 ferricytochrome C [mitochondria] + 2 H+ [mitochondria] + ubiquinol [mitochondria] → 2 ferrocytochrome C [mitochondria] + ubiquinone [mitochondria] + 4 H+ [inner mitochondria]
   Genes: UQCRC1 or UQCR11 or UQCRC2 or UQCRB or UQCRQ or UQCRFS1 or UQCRH or CYC1 or UQCR10

15. CYOOm2i
   4 ferrocytochrome C [mitochondria] + 8 H+ [mitochondria] + O2 [mitochondria] → 4 ferricytochrome C [mitochondria] + 2 H2O [mitochondria] + 4 H+ [inner mitochondria]